Purine catabolism in Salmonella enterica subsp enterica serovar Enteritidis str 2010K 2599
Subsystem of AGORA2 Salmonella enterica subsp enterica serovar Enteritidis str 2010K 2599, a genome-scale metabolic model of Salmonella enterica subsp enterica serovar Enteritidis str 2010K 2599, version 2.01. It holds 13 reactions and 11 genes.

1. 5aizc decarboxylase, EC 4.1.1.21
   5-amino-1-(5-phospho-D-ribosyl)imidazole-4-carboxylate + H+ -> 5-amino-1-(5-phospho-D-ribosyl)imidazole + CO2  (cytosol)
   Genes: (YS1_RS0106975 and unknown gene) or YS1_RS0106975
   MetaNetX MNXR81638

2. Adenosine Deaminase, EC 3.5.4.4
   Adenosine + H2O + H+ -> Inosine + Ammonium  (cytosol)
   Genes: YS1_RS0104830
   Rhea 24411; KEGG R01560; MetaNetX MNXR95432

3. Purine-Nucleoside Phosphorylase (Inosine), EC 2.4.2.1, 2.4.2.15
   Inosine + phosphate <-> Hypoxanthine + alpha-D-Ribose 1-phosphate  (cytosol)
   Genes: YS1_RS0117125 or YS1_RS0112835
   Rhea 27649; KEGG R01863; MetaNetX MNXR103347

4. Purine-Nucleoside Phosphorylase (Deoxyinosine), EC 2.4.2.1, 2.4.2.4
   Deoxyinosine + phosphate <-> 2-Deoxy-D-ribose 1-phosphate + Hypoxanthine  (cytosol)
   Genes: YS1_RS0117125 or YS1_RS0112835
   Rhea 27753; KEGG R02748; MetaNetX MNXR103348

5. Purine-Nucleoside Phosphorylase (Deoxyadenosine), EC 2.4.2.1
   2-deoxyadenosine + phosphate <-> 2-Deoxy-D-ribose 1-phosphate + Adenine  (cytosol)
   Genes: YS1_RS0117125 or YS1_RS0112835
   Rhea 27745; KEGG R02557; MetaNetX MNXR103344

6. Purine-Nucleoside Phosphorylase (Deoxyguanosine), EC 2.4.2.1, 2.4.2.4
   Deoxyguanosine + phosphate <-> 2-Deoxy-D-ribose 1-phosphate + Guanine  (cytosol)
   Genes: YS1_RS0117125 or YS1_RS0112835
   Rhea 27741; KEGG R01969; MetaNetX MNXR103346

7. Purine-Nucleoside Phosphorylase (Guanosine), EC 2.4.2.1, 2.4.2.15
   Guanosine + phosphate <-> Guanine + alpha-D-Ribose 1-phosphate  (cytosol)
   Genes: YS1_RS0117125 or YS1_RS0112835
   Rhea 13236; KEGG R02147; MetaNetX MNXR103345

8. adenosine hydrolase, EC 3.2.2.8
   Adenosine + H2O -> Adenine + D-ribose  (cytosol)
   Genes: YS1_RS0116725
   MetaNetX MNXR68287

9. allantoinase, EC 3.5.2.5
   Allantoin + H2O -> allantoate + H+  (cytosol)
   Genes: YS1_RS0107030
   MetaNetX MNXR81659

10. 5-Nucleotidase (IMP), EC 3.1.3.5, 3.1.3.99
   H2O + IMP -> Inosine + phosphate  (cytosol)
   Genes: YS1_RS0118565 or YS1_RS0116820
   Rhea 27721; KEGG R01126; MetaNetX MNXR102030

11. ureidoglycolate dehydrogenase, EC 1.1.1.154
   NAD+ + (-)-Ureidoglycolate -> H+ + NADH + Oxalureate  (cytosol)
   Genes: YS1_RS0107005
   MetaNetX MNXR5296

12. (S)-urdglyc[c]:nad[c]P+ oxidoreductase, EC 1.1.1.154
   NADP+ + (-)-Ureidoglycolate <-> H+ + NADPH + Oxalureate  (cytosol)
   Genes: YS1_RS0107005
   MetaNetX MNXR6856

13. xanthine phosphoribosyltransferase, EC 2.4.2.22, 2.4.2.8
   5-Phospho-alpha-D-ribose 1-diphosphate + Xanthine -> Diphosphate + Xanthosine 5-phosphate  (cytosol)
   Genes: YS1_RS0116100 or YS1_RS0108090
   KEGG R02142; MetaNetX MNXR105243